Model Exported from COBRA Toolbox (Porthmeus/MeMoMe): (95) Transporter- Amino acid
Organism: an organism or community that the file does not name
39 reactions.

reaction | equation | compartment | EC | gene rule | PMID
L-Valine-ABC transport | H2O [cytosol] + ATP [cytosol] + L-Valine [extracellular space] -> ADP [cytosol] + Phosphate [cytosol] + H+ [cytosol] + L-Valine [cytosol] | several | 3.6.3.22 | - | - Closed in the default model.
L-valine transport in via proton symport | H+ [extracellular space] + L-Valine [extracellular space] <-> H+ [cytosol] + L-Valine [cytosol] | several | - | - | -
L-Isoleucine-ABC transport | H2O [cytosol] + ATP [cytosol] + L-Isoleucine [extracellular space] -> ADP [cytosol] + Phosphate [cytosol] + H+ [cytosol] + L-Isoleucine [cytosol] | several | 3.6.3.22 | - | - Closed in the default model.
Branched chain amino acid:H+ symporter (Isoleucine) | H+ [extracellular space] + L-Isoleucine [extracellular space] <-> H+ [cytosol] + L-Isoleucine [cytosol] | several | - | - | -
branched chain amino acid permease | H+ [extracellular space] + Isoleucine [extracellular space] <-> H+ [cytosol] + L-Isoleucine [cytosol] | several | - | - | -
L-Leucine-ABC transport | H2O [cytosol] + ATP [cytosol] + L-Leucine [extracellular space] -> ADP [cytosol] + Phosphate [cytosol] + H+ [cytosol] + L-Leucine [cytosol] | several | 3.6.3.22 | - | - Closed in the default model.
Branched chain amino acid:H+ symporter (Leucine) | H+ [extracellular space] + L-Leucine [extracellular space] <-> H+ [cytosol] + L-Leucine [cytosol] | several | - | - | -
branched chain amino acid permease | H+ [extracellular space] + Leucine [extracellular space] <-> H+ [cytosol] + L-Leucine [cytosol] | several | - | - | -
ATP phosphohydrolase (polar-amino-acid-importing) | H2O [cytosol] + ATP [cytosol] + L-Arginine [extracellular space] -> ADP [cytosol] + Phosphate [cytosol] + L-Arginine [cytosol] + H+ [cytosol] | several | 3.6.3.21, 3.A.1.3.- | - | - Closed in the default model.
ARGt2 | L-Arginine [extracellular space] + H+ [extracellular space] <-> L-Arginine [cytosol] + H+ [cytosol] | several | - | - | -
ATP phosphohydrolase (polar-amino-acid-importing) | H2O [cytosol] + ATP [cytosol] + L-Histidine [extracellular space] -> ADP [cytosol] + Phosphate [cytosol] + H+ [cytosol] + L-Histidine [cytosol] | several | 3.6.3.21 | - | - Closed in the default model.
HISt2 | H+ [extracellular space] + L-Histidine [extracellular space] <-> H+ [cytosol] + L-Histidine [cytosol] | several | - | - | -
ATP phosphohydrolase (polar-amino-acid-importing) | H2O [cytosol] + ATP [cytosol] + L-Threonine [extracellular space] -> ADP [cytosol] + Phosphate [cytosol] + H+ [cytosol] + L-Threonine [cytosol] | several | 3.6.3.21 | - | - Closed in the default model.
THRt2 | H+ [extracellular space] + L-Threonine [extracellular space] <-> H+ [cytosol] + L-Threonine [cytosol] | several | - | - | -
Glutamine-ABC transport | H2O [cytosol] + ATP [cytosol] + Glutamine [extracellular space] -> ADP [cytosol] + Phosphate [cytosol] + H+ [cytosol] + Glutamine [cytosol] | several | - | - | - Closed in the default model.
ATP phosphohydrolase (polar-amino-acid-importing) | H2O [cytosol] + ATP [cytosol] + L-Glutamate [extracellular space] -> ADP [cytosol] + Phosphate [cytosol] + L-Glutamate [cytosol] + H+ [cytosol] | several | 3.6.3.21 | - | - Closed in the default model.
GLUt2 | L-Glutamate [extracellular space] + H+ [extracellular space] <-> L-Glutamate [cytosol] + H+ [cytosol] | several | - | - | -
ATP phosphohydrolase (polar-amino-acid-importing) | H2O [cytosol] + ATP [cytosol] + L-Glutamine [extracellular space] -> ADP [cytosol] + Phosphate [cytosol] + L-Glutamine [cytosol] + H+ [cytosol] | several | 3.6.3.21, 7.4.2.1 | - | - Closed in the default model.
L-glutamine reversible transport via proton symport | L-Glutamine [extracellular space] + H+ [extracellular space] <-> L-Glutamine [cytosol] + H+ [cytosol] | several | - | - | -
ATP phosphohydrolase (polar-amino-acid-importing) | H2O [cytosol] + ATP [cytosol] + L-Cysteine [extracellular space] -> ADP [cytosol] + Phosphate [cytosol] + H+ [cytosol] + L-Cysteine [cytosol] | several | 3.6.3.21 | - | - Closed in the default model.
L-cysteine reversible transport via proton symport | H+ [extracellular space] + L-Cysteine [extracellular space] <-> H+ [cytosol] + L-Cysteine [cytosol] | several | - | - | -
ATP phosphohydrolase (polar-amino-acid-importing) | H2O [cytosol] + ATP [cytosol] + L-Aspartate [extracellular space] -> ADP [cytosol] + Phosphate [cytosol] + L-Aspartate [cytosol] + H+ [cytosol] | several | 3.6.3.21 | - | - Closed in the default model.
Aspartate-H+ symport | L-Aspartate [extracellular space] + H+ [extracellular space] <-> L-Aspartate [cytosol] + H+ [cytosol] | several | - | - | -
ATP phosphohydrolase (polar-amino-acid-importing) | H2O [cytosol] + ATP [cytosol] + L-Asparagine [extracellular space] -> ADP [cytosol] + Phosphate [cytosol] + H+ [cytosol] + L-Asparagine [cytosol] | several | 3.6.3.21 | - | - Closed in the default model.
L-asparagine transport in via proton symport | H+ [extracellular space] + L-Asparagine [extracellular space] <-> H+ [cytosol] + L-Asparagine [cytosol] | several | - | - | -
ATP phosphohydrolase (polar-amino-acid-importing) | H2O [cytosol] + ATP [cytosol] + L-Lysine [extracellular space] -> ADP [cytosol] + Phosphate [cytosol] + L-Lysine [cytosol] + H+ [cytosol] | several | 3.6.3.21 | - | - Closed in the default model.
L-lysine reversible transport via proton symport | L-Lysine [extracellular space] + H+ [extracellular space] <-> L-Lysine [cytosol] + H+ [cytosol] | several | - | - | -
ATP phosphohydrolase (polar-amino-acid-importing) | H2O [cytosol] + ATP [cytosol] + Glycine [extracellular space] -> ADP [cytosol] + Phosphate [cytosol] + Glycine [cytosol] + H+ [cytosol] | several | 3.6.3.21 | - | - Closed in the default model.
glycine transport in/out via proton symport | Glycine [extracellular space] + H+ [extracellular space] <-> Glycine [cytosol] + H+ [cytosol] | several | 2.A.3.1.- | - | -
nonpolar-amino-acid-transporting ATPase | H2O [cytosol] + ATP [cytosol] + L-Alanine [extracellular space] -> ADP [cytosol] + Phosphate [cytosol] + L-Alanine [cytosol] + H+ [cytosol] | several | 3.6.3.22 | - | - Closed in the default model.
L-alanine transport in via proton symport | L-Alanine [extracellular space] + H+ [extracellular space] <-> L-Alanine [cytosol] + H+ [cytosol] | several | - | - | -
nonpolar-amino-acid-transporting ATPase | H2O [cytosol] + ATP [cytosol] + L-Proline [extracellular space] -> ADP [cytosol] + Phosphate [cytosol] + H+ [cytosol] + L-Proline [cytosol] | several | 3.6.3.22 | - | - Closed in the default model.
L-proline transport in via proton symport | H+ [extracellular space] + L-Proline [extracellular space] <-> H+ [cytosol] + L-Proline [cytosol] | several | - | - | -
SERt2 | L-Serine [extracellular space] + H+ [extracellular space] <-> L-Serine [cytosol] + H+ [cytosol] | several | 2.A.42.-.- | - | -
PHEt6 | L-Phenylalanine [extracellular space] + H+ [extracellular space] <-> L-Phenylalanine [cytosol] + H+ [cytosol] | several | 2.A.3.1.- | - | -
L-tryptophan transport in via proton symport | L-Tryptophan [extracellular space] + H+ [extracellular space] <-> L-Tryptophan [cytosol] + H+ [cytosol] | several | 2.A.3.1.- | - | -
TYRt6 | H+ [extracellular space] + L-Tyrosine [extracellular space] <-> H+ [cytosol] + L-Tyrosine [cytosol] | several | 2.A.3.1.- | - | -
nonpolar-amino-acid-transporting ATPase | H2O [cytosol] + ATP [cytosol] + L-Methionine [extracellular space] -> ADP [cytosol] + Phosphate [cytosol] + L-Methionine [cytosol] + H+ [cytosol] | several | 3.6.3.22 | - | - Closed in the default model.
L-methionine transport out via proton antiport | L-Methionine [cytosol] + H+ [extracellular space] -> L-Methionine [extracellular space] + H+ [cytosol] | several | - | - | - Closed in the default model.